peptidoglycan recycling I in an organism or community that the file does not name
Subsystem of GCA_029023865.1 (dienerlab/2026_strain_course), a genome-scale metabolic model of an organism or community that the file does not name. It holds 10 reactions and 7 genes.

1. D-Glucosamine 1-phosphate 1,6-phosphomutase, EC 5.4.2.10
   D-Glucosamine1-phosphate <=> D-Glucosamine phosphate  (cytosol)
   Genes: CP118969_1_427

2. N-Acetyl-D-galactosamine 6-phosphate amidohydrolase, EC 3.5.1.25
   H2O + N-Acetyl-D-galactosamine 6-phosphate <=> Acetate + D-Galactosamine 6-phosphate  (cytosol)
   Genes: CP118969_1_1426

3. Acetyl-CoA:D-glucosamine-1-phosphate N-acetyltransferase, EC 2.3.1.157
   Acetyl-CoA + D-Glucosamine1-phosphate => H+ + CoA + N-Acetyl-D-glucosamine1-phosphate  (cytosol)
   Genes: CP118969_1_497

4. UTP:N-acetyl-alpha-D-glucosamine-1-phosphate uridylyltransferase, EC 2.7.7.23
   UTP + N-Acetyl-D-glucosamine1-phosphate <=> PPi + UDP-N-acetylglucosamine  (cytosol)
   Genes: CP118969_1_497

5. Phosphoenolpyruvate:UDP-N-acetyl-D-glucosamine 1-carboxyvinyl-transferase, EC 2.5.1.7
   Phosphoenolpyruvate + UDP-N-acetylglucosamine => Phosphate + UDP-N-acetylglucosamine enolpyruvate  (cytosol)
   Genes: CP118969_1_1965 or CP118969_1_314

6. UDP-N-acetylmuramate:NADP+ oxidoreductase, EC 1.3.1.98
   H+ + NADH + UDP-N-acetylglucosamine enolpyruvate => NAD + UDP-MurNAc  (cytosol)
   Genes: CP118969_1_1164

7. UDP-N-acetylmuramate:NADP+ oxidoreductase, EC 1.3.1.98
   H+ + NADPH + UDP-N-acetylglucosamine enolpyruvate => NADP + UDP-MurNAc  (cytosol)
   Genes: CP118969_1_1164

8. N-acetylmuramate 6-phosphate hydro-lyase (N-acetyl-D-glucosamine 6-phosphate forming), EC 4.2.1.126
   H2O + MurNAc 6-phosphate => H+ + D-Lactate + N-Acetyl-D-glucosamine 6-phosphate  (cytosol)
   Genes: CP118969_1_1132

9. N-Acetyl-D-glucosamine-6-phosphate amidohydrolase, EC 3.5.1.25
   H2O + N-Acetyl-D-glucosamine 6-phosphate => Acetate + D-Glucosamine phosphate  (cytosol)
   Genes: CP118969_1_1426

10. N-acetylmuramate 6-phosphate hydro-lyase (N-acetyl-D-glucosamine 6-phosphate forming), EC 4.2.1.126
   H2O + 2-acetamido-3-O-[(1R)-1-carboxylatoethyl]-2-deoxy-6-O-phosphonato-beta-D-glucopyranose => D-Lactate + N-Acetyl-D-glucosamine 6-phosphate  (cytosol)
   Genes: CP118969_1_1132

Genes: CP118969_1_497, CP118969_1_1965, CP118969_1_314, CP118969_1_1426, CP118969_1_427, CP118969_1_1164, CP118969_1_1132